One subsystem of AGORA 1.03 Sutterella parvirubra YIT 11816, a genome-scale metabolic model of Sutterella parvirubra YIT 11816: 5 reactions and 5 genes.

1. Glutamine-Fructose-6-Phosphate Transaminase, EC 2.6.1.16
   D-Fructose 6-phosphate + L-glutamine -> D-Glucosamine 6-phosphate + L-glutamate(1-)  (cytosol)
   Genes: g.27712.CDS.1033

2. UDP-N-Acetylglucosamine Diphosphorylase, EC 2.7.7.23
   N-Acetyl-D-glucosamine 1-phosphate + H+ + UTP -> Diphosphate + UDP-N-acetyl-alpha-D-glucosamine(2-)  (cytosol)
   Genes: g.27712.CDS.1311 and g.27712.CDS.1311

3. UDP-N-Acetylglucosamine 4-Epimerase, EC 5.1.3.2, 5.1.3.7
   UDP-N-acetyl-alpha-D-glucosamine(2-) <-> UDP-N-acetyl-D-galactosamine(2-)  (cytosol)
   Genes: g.27712.CDS.337

4. UDP-N-acetylglucosamine acyltransferase, EC 2.3.1.129
   (R)-3-Hydroxytetradecanoyl-[acyl-carrier protein] + UDP-N-acetyl-alpha-D-glucosamine(2-) <-> acyl carrier protein + UDP-3-O-(3-hydroxytetradecanoyl)-N-acetylglucosamine  (cytosol)
   Genes: g.27712.CDS.1189

5. UDP-N-acetylglucosamine 1-carboxyvinyltransferase (EC 2.5.1.7)
   Phosphoenolpyruvate + UDP-N-acetyl-alpha-D-glucosamine(2-) <-> phosphate + UDP-N-acetyl-3-O-(1-carboxyvinyl)-D-glucosamine  (cytosol)
   Genes: g.27712.CDS.296

Subsystem: Aminosugar metabolism